One subsystem of 1348662.3 (emmamglass/Bacterial_Pathogens_GENRE_Database), a genome-scale metabolic model of Corynebacterium argentoratense DSM 44202: 10 reactions and 11 genes.
The model file names no subsystems; reactions are grouped by the subsystem or pathway that their identifiers have in BiGG, VMH, KEGG or MetaCyc, so a group may be only a fragment of its pathway.
Identifiers like caz:CARG_01210 are KEGG genes, often of other species, which seem to stand in for this genome's matching genes.

1. (5-Glutamyl)-peptide:amino-acid 5-glutamyltransferase, EC 2.3.2.2
   R-S-Glutathione + H2O ⇌ R-S-Cysteinylglycine + L-Glutamate  (cytosol)
   Genes: caz:CARG_01210

2. Glutathione Gamma-Glutamylaminopeptidase, EC 2.3.2.2, 3.4.19.13
   H2O + GSH ⇌ L-Glutamate + Cys-Gly  (cytosol)
   Genes: caz:CARG_01210

3. Gamma-Glutamylcysteine Synthetase, EC 6.3.2.2
   ATP + L-Glutamate + L-Cysteine → gamma-Glutamylcysteine + ADP + Phosphate + H+  (cytosol)
   Genes: req:REQ_04660 or caz:CARG_08815

4. Glutathione Synthase, EC 6.3.2.3
   ATP + Glycine + gamma-Glutamylcysteine → ADP + Phosphate + GSH + H+  (cytosol)
   Genes: brev:E7T10_01245

5. Glutathione:L-Amino-Acid 5-Glutamyltransferase, EC 2.3.2.2
   GSH + L-Amino acid ⇌ (5-L-Glutamyl)-L-amino acid + Cys-Gly  (cytosol)
   Genes: caz:CARG_01210

6. L-cysteinylglycine dipeptidase, EC 3.4.11.1, 3.4.11.2, 3.4.11.23
   H2O + Cys-Gly ⇌ Glycine + L-Cysteine  (cytosol)
   Genes: ccx:COCOR_00554 or caz:CARG_06865 or caz:CARG_07620

7. Cytosol Aminopeptidase, EC 3.4.11.1, 3.4.11.2, 3.4.11.23
   H2O + R-S-Cysteinylglycine ⇌ R-S-Alanine + Glycine  (cytosol)
   Genes: ccx:COCOR_00554 or caz:CARG_06865 or caz:CARG_07620

8. Glutathione Reductase (Nadph), EC 1.6.4.2, 1.8.1.7
   Oxidized glutathione + NADPH + H+ ⇌ NADP + 2 GSH  (cytosol)
   Genes: llm:llmg_2331

9. GLUTATHIONE PEROXIDASE 6, EC 1.11.1.9
   H2O2 + 2 GSH → 2 H2O + Oxidized glutathione  (cytosol)
   Genes: caba:SBC2_14310 or mpe:MYPE5120

10. Isocitrate Dehydrogenase (Nadp+), EC 1.1.1.42
   NADP + Isocitrate → NADPH + CO2 + 2-Oxoglutarate  (cytosol)
   Genes: caz:CARG_07840

Subsystem: Glutathione metabolism